Tryptophan metabolism - Edwardsiella piscicida C07-087
KEGG pathway etc00380
Organism: Edwardsiella piscicida C07-087 (Prokaryotes > Bacteria > Enterobacteria > Edwardsiella)
Projected from a reference pathway through KEGG orthologs, so not all of it need apply to this organism.
Class: Metabolism > Amino acid metabolism

Reactions:
- L-Formylkynurenine => L-Kynurenine. L-Formylkynurenine + H2O <=> Formate + L-Kynurenine (R01959, EC 3.5.1.9). Catalysed by arylformamidase: ETAC_05250.
- L-Tryptophan => Indole. L-Tryptophan + H2O <=> Indole + Pyruvate + Ammonia (R00673, EC 4.1.99.1). Catalysed by tryptophanase: tnaA (ETAC_04050).
- 3-Hydroxyanthranilate => Cinnavalininate. 2 3-Hydroxyanthranilate + 4 Oxygen <=> Cinnavalininate + 2 Superoxide + 2 Hydrogen peroxide + 2 H+ (R02670, EC 1.11.1.21, 1.11.1.6). Catalysed by catalase: ETAC_06465; catalase-peroxidase: ETAC_04265.
- Indolepyruvate => Indole-3-acetaldehyde. Indolepyruvate <=> Indole-3-acetaldehyde + CO2 (R01974, EC 4.1.1.74). Catalysed by indolepyruvate decarboxylase: Pyruvate decarboxylase (ETAC_08820).
- Formylanthranilate => Anthranilate. Formylanthranilate + H2O <=> Formate + Anthranilate (R00988, EC 3.5.1.9). Catalysed by arylformamidase: ETAC_05250.
- 2-Oxoadipate => Glutaryl-CoA. 2-Oxoadipate + CoA + NAD+ <=> Glutaryl-CoA + CO2 + NADH + H+ (R01933, EC 1.2.1.-). Catalysed by dihydrolipoyl dehydrogenase: ETAC_03205, ETAC_16715; 2-oxoglutarate dehydrogenase E2 component (dihydrolipoamide succinyltransferase): ETAC_12415.
- Acetoacetyl-CoA => Acetyl-CoA. 2 Acetyl-CoA <=> CoA + Acetoacetyl-CoA (R00238, EC 2.3.1.9). Catalysed by acetyl-CoA C-acetyltransferase: ETAC_09215, ETAC_10075.
- 5-Hydroxy-N-formylkynurenine => 5-Hydroxykynurenine. 5-Hydroxy-N-formylkynurenine + H2O <=> 5-Hydroxykynurenine + Formate (R04911, EC 3.5.1.9). Catalysed by arylformamidase: ETAC_05250.
